tRNA Charging in an organism or community that the file does not name
Subsystem of iJL197 (jclachance/iJL208), a genome-scale metabolic model of an organism or community that the file does not name. It holds 22 reactions and 26 genes.

- L-Alanine + ATP + tRNA(Ala) => L-Alanyl-tRNA(Ala) + AMP + Diphosphate in the cytosol. Alanyl-tRNA synthetase (EC 6.1.1.7), encoded by alaS.
- L-Arginine + ATP + tRNA(Arg) => AMP + L-Arginyl-tRNA(Arg) + Diphosphate in the cytosol. Arginyl-tRNA synthetase (EC 6.1.1.19), encoded by argS.
- L-Aspartyl-tRNA(Asn) + ATP + L-Glutamine + H2O => ADP + L-Asparaginyl-tRNA(Asn) + L-Glutamate + H+ + Phosphate in the cytosol. aspartyl-tRNA(Asn) amidotransferase (EC 6.3.5.6), encoded by Mfl161 and gatA. Closed in the default model.
- ATP + L-Glutamate + tRNA (Glu) => AMP + L-Glutamyl-tRNA(Glu) + Diphosphate in the cytosol. Glutamyl-tRNA synthetase (EC 6.1.1, 6.1.1.17, 6.1.1.24), encoded by gltX.
- L-Asparagine + ATP + tRNA(Asn) => AMP + L-Asparaginyl-tRNA(Asn) + Diphosphate in the cytosol. Asparaginyl-tRNA synthetase (EC 6.1.1.22), encoded by Mfl480.
- L-Aspartate + ATP + tRNA(Asp) => AMP + L-Aspartyl-tRNA(Asp) + Diphosphate in the cytosol. Aspartyl-tRNA synthetase (EC 6.1.1.12, 6.1.1.23), encoded by aspS.
- ATP + L-Cysteine + tRNA(Cys) => AMP + L-Cysteinyl-tRNA(Cys) + Diphosphate in the cytosol. Cysteinyl-tRNA synthetase (EC 6.1.1.15, 6.1.1.16), encoded by cysS.
- ATP + L-Glutamine + L-Glutamyl-tRNA(Gln) + H2O => ADP + L-Glutaminyl-tRNA(Gln) + L-Glutamate + H+ + Phosphate in the cytosol. glutamyl-tRNA(Gln) amidotransferase (EC 6.3.5.7), encoded by Mfl161 and gatA and gatB.
- ATP + Glycine + tRNA(Gly) => AMP + Glycyl-tRNA(Gly) + Diphosphate in the cytosol. Glycyl-tRNA synthetase (EC 6.1.1.14), encoded by Mfl268.
- ATP + L-Histidine + tRNA(His) => AMP + L-Histidyl-tRNA(His) + Diphosphate in the cytosol. Histidyl-tRNA synthetase (EC 6.1.1.21), encoded by hisS.
- ATP + L-Isoleucine + tRNA(Ile) => AMP + L-Isoleucyl-tRNA(Ile) + Diphosphate in the cytosol. Isoleucyl-tRNA synthetase (EC 6.1.1.5), encoded by ileS.
- ATP + L-Leucine + tRNA(Leu) => AMP + L-Leucyl-tRNA(Leu) + Diphosphate in the cytosol. Leucyl-tRNA synthetase (EC 6.1.1.4), encoded by leuS.
- ATP + L-Lysine + tRNA(Lys) => AMP + L-Lysine-tRNA (Lys) + Diphosphate in the cytosol. Lysyl-tRNA synthetase (EC 6.1.1.6), encoded by Mfl673 or lysS.
- ATP + L-Methionine + tRNA(Met) => AMP + L-Methionyl-tRNA (Met) + Diphosphate in the cytosol. Methionyl-tRNA synthetase (EC 6.1.1.10), encoded by Mfl036.
- 10-Formyltetrahydrofolate + L-Methionyl-tRNA (Met) => N-Formylmethionyl-tRNA + H+ + 5,6,7,8-Tetrahydrofolate in the cytosol. Methionyl-tRNA formyltransferase (EC 2.1.2.9), encoded by fmt.
- ATP + L-Phenylalanine + tRNA(Phe) => AMP + L-Phenylalanyl-tRNA(Phe) + Diphosphate in the cytosol. Phenylalanyl-tRNA synthetase (EC 6.1.1.20), encoded by (pheT and Mfl589) and pheS.
- ATP + L-Proline + tRNA(Pro) => AMP + Diphosphate + L-Prolyl-tRNA(Pro) in the cytosol. Prolyl-tRNA synthetase (EC 6.1.1.15), encoded by proS.
- ATP + L-Serine + tRNA(Ser) => AMP + Diphosphate + L-Seryl-tRNA(Ser) in the cytosol. Seryl-tRNA synthetase (EC 6.1.1.11), encoded by serS.
- ATP + L-Threonine + tRNA(Thr) => AMP + Diphosphate + L-Threonyl-tRNA(Thr) in the cytosol. Threonyl-tRNA synthetase (EC 6.1.1.3), encoded by Mfl177.
- ATP + tRNA(Trp) + L-Tryptophan => AMP + Diphosphate + L-Tryptophanyl-tRNA(Trp) in the cytosol. Tryptophanyl-tRNA synthetase (EC 6.1.1.2), encoded by trpS.
- ATP + tRNA(Tyr) + L-Tyrosine => AMP + Diphosphate + L-Tyrosyl-tRNA(Tyr) in the cytosol. tyrosyl-tRNA synthetase (EC 6.1.1.1), encoded by tyrS.
- ATP + tRNA(Val) + L-Valine => AMP + Diphosphate + L-Valyl-tRNA(Val) in the cytosol. Valyl-tRNA synthetase (EC 6.1.1.9), encoded by valS.